One subsystem of AGORA2 Escherichia coli PA15, a genome-scale metabolic model of Escherichia coli PA15, version 2.01: 126 reactions and 10 genes.

1. 2-methylpropionyl-ACPmalonyl-[acyl-carrier-protein] C-acyltransferase (decarboxylating), EC 2.3.1.41
   2-methylpropionyl-ACP,isobutyryl-ACP + H+ + Malonyl-[acyl-carrier protein] -> 4-methyl-3-oxo-pentanoyl-ACP + acyl carrier protein + CO2  (cytosol)
   Genes: (ECPA15_RS07770 or ECPA15_RS08795) and ECPA15_RS08775
   MetaNetX MNXR47568

2. 4-methyl-3-oxo-pentanoyl-ACPNADP+ oxidoreductase, EC 1.1.1.100
   4-methyl-3-oxo-pentanoyl-ACP + H+ + NADPH <-> 4-methyl-3-hydroxy-pentanoyl-ACP + NADP+  (cytosol)
   Genes: ECPA15_RS08785 or ECPA15_RS07750
   MetaNetX MNXR27684

3. 3-methylbutanoyl-ACPmalonyl-[acyl-carrier-protein] C-acyltransferase (decarboxylating), EC 2.3.1.41
   3-methylbutanoyl-ACP,isovaleryl-ACP + H+ + Malonyl-[acyl-carrier protein] -> 5-methyl-3-oxo-hexanoyl-ACP + acyl carrier protein + CO2  (cytosol)
   Genes: (ECPA15_RS07770 or ECPA15_RS08795) and ECPA15_RS08775
   MetaNetX MNXR47561

4. 5-methyl-3-oxo-hexanoyl-ACPNADP+ oxidoreductase, EC 1.1.1.100
   5-methyl-3-oxo-hexanoyl-ACP + H+ + NADPH <-> 5-methyl-3-hydroxy-hexanoyl-ACP + NADP+  (cytosol)
   Genes: ECPA15_RS07750 or ECPA15_RS08785
   MetaNetX MNXR27659

5. 5-methyl-3-hydroxy-hexanoyl-ACP hydro-lyase, EC 4.2.1.59
   5-methyl-3-hydroxy-hexanoyl-ACP -> 5-methyl-trans-hex-2-enoyl-ACP + H2O  (cytosol)
   MetaNetX MNXR27660

6. 5-methyl-trans-hex-2-enoyl-ACPNAD+ oxidoreductase (A-specific), EC 1.3.1.9
   5-methyl-trans-hex-2-enoyl-ACP + H+ + NADH -> 5-methyl-hexanoyl-ACP + NAD+  (cytosol)
   Genes: ECPA15_RS11060
   MetaNetX MNXR27713

7. 5-methyl-hexanoyl-ACPmalonyl-[acyl-carrier-protein] C-acyltransferase (decarboxylating), EC 2.3.1.41
   5-methyl-hexanoyl-ACP + H+ + Malonyl-[acyl-carrier protein] -> 7-methyl-3-oxo-octanoyl-ACP + acyl carrier protein + CO2  (cytosol)
   Genes: ECPA15_RS08775 and (ECPA15_RS08795 or ECPA15_RS07770)
   MetaNetX MNXR47562

8. 7-methyl-3-oxo-octanoyl-ACPNADP+ oxidoreductase, EC 1.1.1.100
   7-methyl-3-oxo-octanoyl-ACP + H+ + NADPH <-> 7-methyl-3-hydroxy-octanoyl-ACP + NADP+  (cytosol)
   Genes: ECPA15_RS07750 or ECPA15_RS08785
   MetaNetX MNXR27663

9. 7-methyl-3-hydroxy-octanoyl-ACP hydro-lyase, EC 4.2.1.59
   7-methyl-3-hydroxy-octanoyl-ACP -> 7-methyl-trans-oct-2-enoyl-ACP + H2O  (cytosol)
   MetaNetX MNXR27664

10. 7-methyl-trans-oct-2-enoyl-ACPNAD+ oxidoreductase (A-specific), EC 1.3.1.9
   7-methyl-trans-oct-2-enoyl-ACP + H+ + NADH -> 7-methyl-octanoyl-ACP + NAD+  (cytosol)
   Genes: ECPA15_RS11060
   MetaNetX MNXR27714

11. 7-methyl-octanoyl-ACPmalonyl-[acyl-carrier-protein] C-acyltransferase (decarboxylating), EC 2.3.1.41
   7-methyl-octanoyl-ACP + H+ + Malonyl-[acyl-carrier protein] -> 9-methyl-3-oxo-decanoyl-ACP + acyl carrier protein + CO2  (cytosol)
   Genes: (ECPA15_RS07770 or ECPA15_RS08795) and ECPA15_RS08775
   MetaNetX MNXR47563

12. 9-methyl-3-oxo-decanoyl-ACPNADP+ oxidoreductase, EC 1.1.1.100
   9-methyl-3-oxo-decanoyl-ACP + H+ + NADPH <-> 9-methyl-3-hydroxy-decanoyl-ACP + NADP+  (cytosol)
   Genes: ECPA15_RS08785 or ECPA15_RS07750
   MetaNetX MNXR27667

13. 9-methyl-3-hydroxy-decanoyl-ACP hydro-lyase, EC 4.2.1.59
   9-methyl-3-hydroxy-decanoyl-ACP -> 9-methyl-trans-dec-2-enoyl-ACP + H2O  (cytosol)
   MetaNetX MNXR27668

14. 9-methyl-trans-dec-2-enoyl-ACPNAD+ oxidoreductase (A-specific), EC 1.3.1.9
   9-methyl-trans-dec-2-enoyl-ACP + H+ + NADH -> 9-methyl-decanoyl-ACP + NAD+  (cytosol)
   Genes: ECPA15_RS11060
   MetaNetX MNXR27715

15. 9-methyl-decanoyl-ACPmalonyl-[acyl-carrier-protein] C-acyltransferase (decarboxylating), EC 2.3.1.41
   9-methyl-decanoyl-ACP + H+ + Malonyl-[acyl-carrier protein] -> 11-methyl-3-oxo-dodecanoyl-ACP + acyl carrier protein + CO2  (cytosol)
   Genes: ECPA15_RS08775 and (ECPA15_RS07770 or ECPA15_RS08795)
   MetaNetX MNXR47564

16. 11-methyl-3-oxo-dodecanoyl-ACPNADP+ oxidoreductase, EC 1.1.1.100
   11-methyl-3-oxo-dodecanoyl-ACP + H+ + NADPH <-> 11-methyl-3-hydroxy-dodecanoyl-ACP + NADP+  (cytosol)
   Genes: ECPA15_RS07750 or ECPA15_RS08785
   MetaNetX MNXR27671

17. 11-methyl-3-hydroxy-dodecanoyl-ACP hydro-lyase, EC 4.2.1.59
   11-methyl-3-hydroxy-dodecanoyl-ACP -> 11-methyl-trans-dodec-2-enoyl-ACP + H2O  (cytosol)
   MetaNetX MNXR27672

18. 11-methyl-trans-dodec-2-enoyl-ACPNAD+ oxidoreductase (A-specific), EC 1.3.1.9
   11-methyl-trans-dodec-2-enoyl-ACP + H+ + NADH -> 11-methyl-dodecanoyl-ACP + NAD+  (cytosol)
   Genes: ECPA15_RS11060
   MetaNetX MNXR27716

19. 11-methyl-dodecanoyl-ACPmalonyl-[acyl-carrier-protein] C-acyltransferase (decarboxylating), EC 2.3.1.41
   11-methyl-dodecanoyl-ACP + H+ + Malonyl-[acyl-carrier protein] -> 13-methyl-3-oxo-tetra-decanoyl-ACP + acyl carrier protein + CO2  (cytosol)
   Genes: ECPA15_RS08775 and (ECPA15_RS08795 or ECPA15_RS07770)
   MetaNetX MNXR47565

20. 13-methyl-3-oxo-tetra-decanoyl-ACPNADP+ oxidoreductase, EC 1.1.1.100
   13-methyl-3-oxo-tetra-decanoyl-ACP + H+ + NADPH <-> 13-methyl-3-hydroxy-tetra-decanoyl-ACP + NADP+  (cytosol)
   Genes: ECPA15_RS07750 or ECPA15_RS08785
   MetaNetX MNXR27675

21. 13-methyl-3-hydroxy-tetra-decanoyl-ACP hydro-lyase, EC 4.2.1.59
   13-methyl-3-hydroxy-tetra-decanoyl-ACP -> 13-methyl-trans-tetra-dec-2-enoyl-ACP + H2O  (cytosol)
   MetaNetX MNXR27676

22. 13-methyl-trans-tetra-dec-2-enoyl-ACPNAD+ oxidoreductase (A-specific), EC 1.3.1.9
   13-methyl-trans-tetra-dec-2-enoyl-ACP + H+ + NADH -> 13-methyl-tetra-decanoyl-ACP + NAD+  (cytosol)
   Genes: ECPA15_RS11060
   MetaNetX MNXR27717

23. 13-methyl-tetra-decanoyl-ACPmalonyl-[acyl-carrier-protein] C-acyltransferase (decarboxylating), EC 2.3.1.41
   13-methyl-tetra-decanoyl-ACP + H+ + Malonyl-[acyl-carrier protein] -> 15-methyl-3-oxo-hexa-decanoyl-ACP + acyl carrier protein + CO2  (cytosol)
   Genes: ECPA15_RS08775 and (ECPA15_RS08795 or ECPA15_RS07770)
   MetaNetX MNXR47566

24. 15-methyl-3-oxo-hexa-decanoyl-ACPNADP+ oxidoreductase, EC 1.1.1.100
   15-methyl-3-oxo-hexa-decanoyl-ACP + H+ + NADPH <-> 15-methyl-3-hydroxy-hexa-decanoyl-ACP + NADP+  (cytosol)
   Genes: ECPA15_RS07750 or ECPA15_RS08785
   MetaNetX MNXR27679

25. 15-methyl-3-hydroxy-hexa-decanoyl-ACP hydro-lyase, EC 4.2.1.59
   15-methyl-3-hydroxy-hexa-decanoyl-ACP -> 15-methyl-trans-hexa-dec-2-enoyl-ACP + H2O  (cytosol)
   MetaNetX MNXR27680

26. 15-methyl-trans-hexa-dec-2-enoyl-ACPNAD+ oxidoreductase (A-specific), EC 1.3.1.9
   15-methyl-trans-hexa-dec-2-enoyl-ACP + H+ + NADH -> 15-methyl-hexa-decanoyl-ACP + NAD+  (cytosol)
   Genes: ECPA15_RS11060
   MetaNetX MNXR27718

27. 4-methyl-3-oxo-hexanoyl-ACPmalonyl-[acyl-carrier-protein] C-acyltransferase (decarboxylating), EC 2.3.1.41
   2-methylbutanoyl-ACP,2-methylbutyryl-ACP + H+ + Malonyl-[acyl-carrier protein] -> 4-methyl-3-oxo-hexanoyl-ACP + acyl carrier protein + CO2  (cytosol)
   Genes: (ECPA15_RS08795 or ECPA15_RS07770) and ECPA15_RS08775
   MetaNetX MNXR47554

28. 4-methyl-3-oxo-hexanoyl-ACPNADP+ oxidoreductase, EC 1.1.1.100
   4-methyl-3-oxo-hexanoyl-ACP + H+ + NADPH <-> 4-methyl-3-hydroxy-hexanoyl-ACP + NADP+  (cytosol)
   Genes: ECPA15_RS07750 or ECPA15_RS08785
   MetaNetX MNXR27634

29. 4-methyl-3-hydroxy-hexanoyl-ACP hydro-lyase, EC 4.2.1.59
   4-methyl-3-hydroxy-hexanoyl-ACP -> 4-methyl-trans-hex-2-enoyl-ACP + H2O  (cytosol)
   MetaNetX MNXR27635

30. 4-methyl-trans-hex-2-enoyl-ACPNAD+ oxidoreductase (A-specific), EC 1.3.1.9
   4-methyl-trans-hex-2-enoyl-ACP + H+ + NADH -> 4-methyl-hexanoyl-ACP + NAD+  (cytosol)
   Genes: ECPA15_RS11060
   MetaNetX MNXR27707

31. 4-methyl-hexanoyl-ACPmalonyl-[acyl-carrier-protein] C-acyltransferase (decarboxylating), EC 2.3.1.41
   4-methyl-hexanoyl-ACP + H+ + Malonyl-[acyl-carrier protein] -> 6-methyl-3-oxo-octanoyl-ACP + acyl carrier protein + CO2  (cytosol)
   Genes: (ECPA15_RS07770 or ECPA15_RS08795) and ECPA15_RS08775
   MetaNetX MNXR47555

32. 6-methyl-3-oxo-octanoyl-ACPNADP+ oxidoreductase, EC 1.1.1.100
   6-methyl-3-oxo-octanoyl-ACP + H+ + NADPH <-> 6-methyl-3-hydroxy-octanoyl-ACP + NADP+  (cytosol)
   Genes: ECPA15_RS08785 or ECPA15_RS07750
   MetaNetX MNXR27638

33. 6-methyl-3-hydroxy-octanoyl-ACP hydro-lyase, EC 4.2.1.59
   6-methyl-3-hydroxy-octanoyl-ACP -> 6-methyl-trans-oct-2-enoyl-ACP + H2O  (cytosol)
   MetaNetX MNXR27639

34. 6-methyl-trans-oct-2-enoyl-ACPNAD+ oxidoreductase (A-specific), EC 1.3.1.9
   6-methyl-trans-oct-2-enoyl-ACP + H+ + NADH -> 6-methyl-octanoyl-ACP + NAD+  (cytosol)
   Genes: ECPA15_RS11060
   MetaNetX MNXR27708

35. 6-methyl-octanoyl-ACPmalonyl-[acyl-carrier-protein] C-acyltransferase (decarboxylating), EC 2.3.1.41
   6-methyl-octanoyl-ACP + H+ + Malonyl-[acyl-carrier protein] -> 8-methyl-3-oxo-decanoyl-ACP + acyl carrier protein + CO2  (cytosol)
   Genes: ECPA15_RS08775 and (ECPA15_RS08795 or ECPA15_RS07770)
   MetaNetX MNXR47556

36. 8-methyl-3-oxo-decanoyl-ACPNADP+ oxidoreductase, EC 1.1.1.100
   8-methyl-3-oxo-decanoyl-ACP + H+ + NADPH <-> 8-methyl-3-hydroxy-decanoyl-ACP + NADP+  (cytosol)
   Genes: ECPA15_RS08785 or ECPA15_RS07750
   MetaNetX MNXR27642

37. 8-methyl-3-hydroxy-decanoyl-ACP hydro-lyase, EC 4.2.1.59
   8-methyl-3-hydroxy-decanoyl-ACP -> 8-methyl-trans-dec-2-enoyl-ACP + H2O  (cytosol)
   MetaNetX MNXR27643

38. 8-methyl-trans-dec-2-enoyl-ACPNAD+ oxidoreductase (A-specific), EC 1.3.1.9
   8-methyl-trans-dec-2-enoyl-ACP + H+ + NADH -> 8-methyl-decanoyl-ACP + NAD+  (cytosol)
   Genes: ECPA15_RS11060
   MetaNetX MNXR27709

39. 8-methyl-decanoyl-ACPmalonyl-[acyl-carrier-protein] C-acyltransferase (decarboxylating), EC 2.3.1.41
   8-methyl-decanoyl-ACP + H+ + Malonyl-[acyl-carrier protein] -> 10-methyl-3-oxo-dodecanoyl-ACP + acyl carrier protein + CO2  (cytosol)
   Genes: (ECPA15_RS08795 or ECPA15_RS07770) and ECPA15_RS08775
   MetaNetX MNXR47557

40. 10-methyl-3-oxo-dodecanoyl-ACPNADP+ oxidoreductase, EC 1.1.1.100
   10-methyl-3-oxo-dodecanoyl-ACP + H+ + NADPH <-> 10-methyl-3-hydroxy-dodecanoyl-ACP + NADP+  (cytosol)
   Genes: ECPA15_RS07750 or ECPA15_RS08785
   MetaNetX MNXR27646

41. 10-methyl-3-hydroxy-dodecanoyl-ACP hydro-lyase, EC 4.2.1.59
   10-methyl-3-hydroxy-dodecanoyl-ACP -> 10-methyl-trans-dodec-2-enoyl-ACP + H2O  (cytosol)
   MetaNetX MNXR27647

42. 10-methyl-trans-dodec-2-enoyl-ACPNAD+ oxidoreductase (A-specific), EC 1.3.1.9
   10-methyl-trans-dodec-2-enoyl-ACP + H+ + NADH -> 10-methyl-dodecanoyl-ACP + NAD+  (cytosol)
   Genes: ECPA15_RS11060
   MetaNetX MNXR27710

43. 10-methyl-dodecanoyl-ACPmalonyl-[acyl-carrier-protein] C-acyltransferase (decarboxylating), EC 2.3.1.41
   10-methyl-dodecanoyl-ACP + H+ + Malonyl-[acyl-carrier protein] -> 12-methyl-3-oxo-tetra-decanoyl-ACP + acyl carrier protein + CO2  (cytosol)
   Genes: ECPA15_RS08775 and (ECPA15_RS07770 or ECPA15_RS08795)
   MetaNetX MNXR47558

44. 12-methyl-3-oxo-tetra-decanoyl-ACPNADP+ oxidoreductase, EC 1.1.1.100
   12-methyl-3-oxo-tetra-decanoyl-ACP + H+ + NADPH <-> 12-methyl-3-hydroxy-tetra-decanoyl-ACP + NADP+  (cytosol)
   Genes: ECPA15_RS07750 or ECPA15_RS08785
   MetaNetX MNXR27650

45. 12-methyl-3-hydroxy-tetra-decanoyl-ACP hydro-lyase, EC 4.2.1.59
   12-methyl-3-hydroxy-tetra-decanoyl-ACP -> 12-methyl-trans-tetra-dec-2-enoyl-ACP + H2O  (cytosol)
   MetaNetX MNXR27651

46. 12-methyl-trans-tetra-dec-2-enoyl-ACPNAD+ oxidoreductase (A-specific), EC 1.3.1.9
   12-methyl-trans-tetra-dec-2-enoyl-ACP + H+ + NADH -> 12-methyl-tetra-decanoyl-ACP + NAD+  (cytosol)
   Genes: ECPA15_RS11060
   MetaNetX MNXR27711

47. 12-methyl-tetra-decanoyl-ACPmalonyl-[acyl-carrier-protein] C-acyltransferase (decarboxylating), EC 2.3.1.41
   12-methyl-tetra-decanoyl-ACP + H+ + Malonyl-[acyl-carrier protein] -> 14-methyl-3-oxo-hexa-decanoyl-ACP + acyl carrier protein + CO2  (cytosol)
   Genes: (ECPA15_RS07770 or ECPA15_RS08795) and ECPA15_RS08775
   MetaNetX MNXR47559

48. 14-methyl-3-oxo-hexa-decanoyl-ACPNADP+ oxidoreductase, EC 1.1.1.100
   14-methyl-3-oxo-hexa-decanoyl-ACP + H+ + NADPH <-> 14-methyl-3-hydroxy-hexa-decanoyl-ACP + NADP+  (cytosol)
   Genes: ECPA15_RS08785 or ECPA15_RS07750
   MetaNetX MNXR27654

49. 14-methyl-3-hydroxy-hexa-decanoyl-ACP hydro-lyase, EC 4.2.1.59
   14-methyl-3-hydroxy-hexa-decanoyl-ACP -> 14-methyl-trans-hexa-dec-2-enoyl-ACP + H2O  (cytosol)
   MetaNetX MNXR27655

50. 14-methyl-trans-hexa-dec-2-enoyl-ACPNAD+ oxidoreductase (A-specific), EC 1.3.1.9
   14-methyl-trans-hexa-dec-2-enoyl-ACP + H+ + NADH -> 14-methyl-hexa-decanoyl-ACP + NAD+  (cytosol)
   Genes: ECPA15_RS11060
   MetaNetX MNXR27712

51. 10-methyl-trans-undec-2-enoyl-ACPNAD+ oxidoreductase (A-specific), EC 1.3.1.9
   10-methyl-trans-undec-2-enoyl-ACP + H+ + NADH -> 10-methyl-undecanoyl-ACP + NAD+  (cytosol)
   Genes: ECPA15_RS11060
   MetaNetX MNXR27722

52. 10-methyl-undecanoyl-ACPmalonyl-[acyl-carrier-protein] C-acyltransferase (decarboxylating), EC 2.3.1.41
   10-methyl-undecanoyl-ACP + H+ + Malonyl-[acyl-carrier protein] -> 12-methyl-3-oxo-tridecanoyl-ACP + acyl carrier protein + CO2  (cytosol)
   Genes: (ECPA15_RS08795 or ECPA15_RS07770) and ECPA15_RS08775
   MetaNetX MNXR47572

53. 12-methyl-3-oxo-tridecanoyl-ACPNADP+ oxidoreductase, EC 1.1.1.100
   12-methyl-3-oxo-tridecanoyl-ACP + H+ + NADPH <-> 12-methyl-3-hydroxy-tridecanoyl-ACP + NADP+  (cytosol)
   Genes: ECPA15_RS08785 or ECPA15_RS07750
   MetaNetX MNXR27700

54. 12-methyl-trans-tridec-2-enoyl-ACPNAD+ oxidoreductase (A-specific), EC 1.3.1.9
   12-methyl-trans-tridec-2-enoyl-ACP + H+ + NADH -> 12-methyl-tridecanoyl-ACP + NAD+  (cytosol)
   Genes: ECPA15_RS11060
   MetaNetX MNXR27723

55. 12-methyl-tridecanoyl-ACPmalonyl-[acyl-carrier-protein] C-acyltransferase (decarboxylating), EC 2.3.1.41
   12-methyl-tridecanoyl-ACP + H+ + Malonyl-[acyl-carrier protein] -> 14-methyl-3-oxo-pentadecanoyl-ACP + acyl carrier protein + CO2  (cytosol)
   Genes: ECPA15_RS08775 and (ECPA15_RS08795 or ECPA15_RS07770)
   MetaNetX MNXR47573

56. 14-methyl-3-oxo-pentadecanoyl-ACPNADP+ oxidoreductase, EC 1.1.1.100
   14-methyl-3-oxo-pentadecanoyl-ACP + H+ + NADPH <-> 14-methyl-3-hydroxy-pentadecanoyl-ACP + NADP+  (cytosol)
   Genes: ECPA15_RS08785 or ECPA15_RS07750
   MetaNetX MNXR27704

57. 14-methyl-trans-pentadec-2-enoyl-ACPNAD+ oxidoreductase (A-specific), EC 1.3.1.9
   14-methyl-trans-pentadec-2-enoyl-ACP + H+ + NADH -> 14-methyl-pentadecanoyl-ACP + NAD+  (cytosol)
   Genes: ECPA15_RS11060
   MetaNetX MNXR27724

58. 4-methyl-trans-pent-2-enoyl-ACPNAD+ oxidoreductase (A-specific), EC 1.3.1.9
   4-methyl-trans-pent-2-enoyl-ACP + H+ + NADH -> 4-methyl-pentanoyl-ACP + NAD+  (cytosol)
   Genes: ECPA15_RS11060
   MetaNetX MNXR27719

59. 4-methyl-pentanoyl-ACPmalonyl-[acyl-carrier-protein] C-acyltransferase (decarboxylating), EC 2.3.1.41
   4-methyl-pentanoyl-ACP + H+ + Malonyl-[acyl-carrier protein] -> 6-methyl-3-oxo-heptanoyl-ACP + acyl carrier protein + CO2  (cytosol)
   Genes: (ECPA15_RS07770 or ECPA15_RS08795) and ECPA15_RS08775
   MetaNetX MNXR47569

60. 6-methyl-3-oxo-heptanoyl-ACPNADP+ oxidoreductase, EC 1.1.1.100
   6-methyl-3-oxo-heptanoyl-ACP + H+ + NADPH <-> 6-methyl-3-hydroxy-heptanoyl-ACP + NADP+  (cytosol)
   Genes: ECPA15_RS08785 or ECPA15_RS07750
   MetaNetX MNXR27688

61. 6-methyl-trans-hept-2-enoyl-ACPNAD+ oxidoreductase (A-specific), EC 1.3.1.9
   6-methyl-trans-hept-2-enoyl-ACP + H+ + NADH -> 6-methyl-heptanoyl-ACP + NAD+  (cytosol)
   Genes: ECPA15_RS11060
   MetaNetX MNXR27720

62. 6-methyl-heptanoyl-ACPmalonyl-[acyl-carrier-protein] C-acyltransferase (decarboxylating), EC 2.3.1.41
   6-methyl-heptanoyl-ACP + H+ + Malonyl-[acyl-carrier protein] -> 8-methyl-3-oxo-nonanoyl-ACP + acyl carrier protein + CO2  (cytosol)
   Genes: (ECPA15_RS07770 or ECPA15_RS08795) and ECPA15_RS08775
   MetaNetX MNXR47570

63. 8-methyl-3-oxo-nonanoyl-ACPNADP+ oxidoreductase, EC 1.1.1.100
   8-methyl-3-oxo-nonanoyl-ACP + H+ + NADPH <-> 8-methyl-3-hydroxy-nonanoyl-ACP + NADP+  (cytosol)
   Genes: ECPA15_RS08785 or ECPA15_RS07750
   MetaNetX MNXR27692

64. 8-methyl-trans-non-2-enoyl-ACPNAD+ oxidoreductase (A-specific), EC 1.3.1.9
   8-methyl-trans-non-2-enoyl-ACP + H+ + NADH -> 8-methyl-nonanoyl-ACP + NAD+  (cytosol)
   Genes: ECPA15_RS11060
   MetaNetX MNXR27721

65. 8-methyl-nonanoyl-ACPmalonyl-[acyl-carrier-protein] C-acyltransferase (decarboxylating), EC 2.3.1.41
   8-methyl-nonanoyl-ACP + H+ + Malonyl-[acyl-carrier protein] -> 10-methyl-3-oxo-undecanoyl-ACP + acyl carrier protein + CO2  (cytosol)
   Genes: ECPA15_RS08775 and (ECPA15_RS07770 or ECPA15_RS08795)
   MetaNetX MNXR47571

66. 10-methyl-3-oxo-undecanoyl-ACPNADP+ oxidoreductase, EC 1.1.1.100
   10-methyl-3-oxo-undecanoyl-ACP + H+ + NADPH <-> 10-methyl-3-hydroxy-undecanoyl-ACP + NADP+  (cytosol)
   Genes: ECPA15_RS07750 or ECPA15_RS08785
   MetaNetX MNXR27696

67. 3-hydroxyacyl-CoA dehydratase (3-hydroxyisobutyryl-CoA), EC 4.2.1.17
   2-Methylprop-2-enoyl-CoA + H2O -> (S)-3-Hydroxyisobutyryl-CoA  (cytosol)
   Genes: ECPA15_RS18400 or ECPA15_RS26620
   MetaNetX MNXR32870

68. 2-Methylprop-2-enoyl-CoA (2-Methylbut-2-enoyl-CoA), EC 4.2.1.17
   2-methylcrotonoyl-CoA(4-) + H2O <-> (2S,3S)-3-hydroxy-2-methylbutanoyl-CoA(4-)  (cytosol)
   Genes: ECPA15_RS26620 or ECPA15_RS18400
   MetaNetX MNXR1873

69. 3-hydroxyacyl-CoA dehydrogenase (2-Methylacetoacetyl-CoA), EC 1.1.1.35
   (2S,3S)-3-hydroxy-2-methylbutanoyl-CoA(4-) + NAD+ <-> 2-methylacetoacetyl-CoA(4-) + H+ + NADH  (cytosol)
   Genes: (ECPA15_RS26620 or ECPA15_RS18400) and unknown gene
   MetaNetX MNXR2909

70. Fatty-Acid- Coenzyme A Ligase (Tetradecanoate), EC 6.2.1.3
   ATP + CoA + tetradecanoate (n-C14:0) -> AMP + Diphosphate + Tetradecanoyl-CoA (n-C14:0CoA)  (cytosol)
   Genes: ECPA15_RS14165

71. C160 Fatty Acid Activation, EC 6.2.1.3
   ATP + CoA + Hexadecanoate (n-C16:0) -> AMP + Palmitoyl-CoA (n-C16:0CoA) + Diphosphate  (cytosol)
   Genes: ECPA15_RS14165

72. Fatty-Acid- Coenzyme A Ligase (Hexadecenoate)
   ATP + CoA + Hexadecenoate (n-C16:1) <-> AMP + Hexadecenoyl-CoA (n-C16:1CoA) + Diphosphate  (cytosol)
   Genes: ECPA15_RS14165
   MetaNetX MNXR99156

73. C180 Fatty Acid Activation, EC 6.2.1.3
   ATP + CoA + octadecanoate (n-C18:0) -> AMP + Diphosphate + Stearoyl-CoA (n-C18:0CoA)  (cytosol)
   Genes: ECPA15_RS14165

74. C181 Fatty Acid Activation, EC 6.2.1.3
   ATP + CoA + octadecenoate (n-C18:1) -> AMP + Octadecenoyl-CoA (n-C18:1CoA) + Diphosphate  (cytosol)
   Genes: ECPA15_RS14165

75. fatty-acid--CoA ligase (ANTEISO15), EC 6.2.1.3
   ATP + CoA + Fatty acid (Anteiso-C15:0) <-> fa4coa,Anteiso-C15:0 CoA Anteisopentadecanoyl-CoA + AMP + Diphosphate  (cytosol)
   Genes: ECPA15_RS14165
   MetaNetX MNXR27602

76. fatty-acid--CoA ligase (ANTEISO17), EC 6.2.1.3
   ATP + CoA + Fatty acid (Anteiso-C17:0) <-> fa12coa,Anteiso-C17:0 CoA Anteisoheptadecanoyl-CoA + AMP + Diphosphate  (cytosol)
   Genes: ECPA15_RS14165
   MetaNetX MNXR27605

77. fatty-acid--CoA ligase (ISO14), EC 6.2.1.3
   ATP + CoA + Fatty acid (Iso-C14:0) <-> AMP + fa1coa,Iso-C14:0 CoA Isotetradecanoyl-CoA + Diphosphate  (cytosol)
   Genes: ECPA15_RS14165
   MetaNetX MNXR27601

78. fatty-acid--CoA ligase (ISO15), EC 6.2.1.3
   ATP + CoA + Fatty acid (Iso-C15:0) <-> AMP + fa3coa,Iso-C15:0 CoA Isopentadecanoyl-CoA + Diphosphate  (cytosol)
   Genes: ECPA15_RS14165
   MetaNetX MNXR27603

79. fatty-acid--CoA ligase (ISO16), EC 6.2.1.3
   ATP + CoA + Fatty acid (iso-C16:0) <-> AMP + fa6coa,Iso-C16:0 CoA Isohexadecanoyl-CoA + Diphosphate  (cytosol)
   Genes: ECPA15_RS14165
   MetaNetX MNXR27604

80. fatty-acid--CoA ligase (ISO17), EC 6.2.1.3
   ATP + CoA + Fatty acid (Iso-C17:0) <-> AMP + fa11coa, Iso-C17:0 CoA Isoheptadecanoyl-CoA + Diphosphate  (cytosol)
   Genes: ECPA15_RS14165
   MetaNetX MNXR27606

81. 3-hydroxyacyl-CoA dehydrogenase (acetoacetyl-CoA), EC 1.1.1.35
   Acetoacetyl-CoA + H+ + NADH <-> (S)-3-hydroxybutanoyl-CoA(4-) + NAD+  (cytosol)
   Genes: (ECPA15_RS26620 or ECPA15_RS18400) and unknown gene
   MetaNetX MNXR2899

82. 3-hydroxyacyl-CoA dehydratase (3-hydroxybutanoyl-CoA), EC 4.2.1.17
   (S)-3-hydroxybutanoyl-CoA(4-) <-> crotonoyl-CoA(4-) + H2O  (cytosol)
   Genes: ECPA15_RS18400 or ECPA15_RS26620
   MetaNetX MNXR1863

83. 3-hydroxyacyl-CoA dehydrogenase (3-oxohexanoyl-CoA), EC 1.1.1.35
   3-Oxohexanoyl-CoA + H+ + NADH <-> (S)-3-Hydroxyhexanoyl-CoA + NAD+  (cytosol)
   Genes: unknown gene and (ECPA15_RS26620 or ECPA15_RS18400)
   MetaNetX MNXR2901

84. 3-hydroxyacyl-CoA dehydrogenase (3-oxooctanoyl-CoA), EC 1.1.1.35
   3-Oxooctanoyl-CoA + H+ + NADH <-> (S)-3-Hydroxyoctanoyl-CoA + NAD+  (cytosol)
   Genes: unknown gene and (ECPA15_RS26620 or ECPA15_RS18400)
   MetaNetX MNXR2902

85. 3-hydroxyacyl-CoA dehydratase (3-hydroxyoctanoyl-CoA), EC 4.2.1.17
   (S)-3-Hydroxyoctanoyl-CoA <-> H2O + trans-Oct-2-enoyl-CoA  (cytosol)
   Genes: ECPA15_RS26620 or ECPA15_RS18400
   MetaNetX MNXR1867

86. 3-hydroxyacyl-CoA dehydrogenase (3-oxodecanoyl-CoA), EC 1.1.1.35
   3-Oxodecanoyl-CoA + H+ + NADH <-> (S)-3-Hydroxydecanoyl-CoA + NAD+  (cytosol)
   Genes: unknown gene and (ECPA15_RS26620 or ECPA15_RS18400)
   MetaNetX MNXR2903

87. 3-hydroxyacyl-CoA dehydratase (3-hydroxydecanoyl-CoA), EC 4.2.1.17
   (S)-3-Hydroxydecanoyl-CoA <-> trans-Dec-2-enoyl-CoA + H2O  (cytosol)
   Genes: ECPA15_RS18400 or ECPA15_RS26620
   MetaNetX MNXR1868

88. 3-hydroxyacyl-CoA dehydrogenase (3-oxododecanoyl-CoA), EC 1.1.1.35
   3-Oxododecanoyl-CoA + H+ + NADH <-> (S)-3-Hydroxydodecanoyl-CoA + NAD+  (cytosol)
   Genes: (ECPA15_RS18400 or ECPA15_RS26620) and unknown gene
   MetaNetX MNXR2904

89. 3-hydroxyacyl-CoA dehydratase (3-hydroxydodecanoyl-CoA), EC 4.2.1.17
   (S)-3-Hydroxydodecanoyl-CoA <-> trans-Dodec-2-enoyl-CoA + H2O  (cytosol)
   Genes: ECPA15_RS18400 or ECPA15_RS26620
   MetaNetX MNXR1869

90. 3-hydroxyacyl-CoA dehydrogenase (3-oxotetradecanoyl-CoA), EC 1.1.1.35
   3-Oxotetradecanoyl-CoA + H+ + NADH <-> (S)-3-Hydroxytetradecanoyl-CoA + NAD+  (cytosol)
   Genes: (ECPA15_RS26620 or ECPA15_RS18400) and unknown gene
   MetaNetX MNXR2905

91. 3-hydroxyacyl-CoA dehydratase (3-hydroxytetradecanoyl-CoA), EC 4.2.1.17
   (S)-3-Hydroxytetradecanoyl-CoA <-> H2O + trans-Tetradec-2-enoyl-CoA  (cytosol)
   Genes: ECPA15_RS18400 or ECPA15_RS26620
   MetaNetX MNXR1870

92. 3-hydroxyacyl-CoA dehydrogenase (3-oxohexadecanoyl-CoA), EC 1.1.1.35
   3-oxopalmitoyl-CoA(4-) + H+ + NADH <-> (S)-3-Hydroxyhexadecanoyl-CoA + NAD+  (cytosol)
   Genes: unknown gene and (ECPA15_RS18400 or ECPA15_RS26620)
   MetaNetX MNXR2906

93. 3-hydroxyacyl-CoA dehydratase (3-hydroxyhexadecanoyl-CoA), EC 4.2.1.17
   (S)-3-Hydroxyhexadecanoyl-CoA <-> H2O + trans-Hexadec-2-enoyl-CoA  (cytosol)
   Genes: ECPA15_RS26620 or ECPA15_RS18400
   MetaNetX MNXR1871

94. 3-hydroxyadipyl-CoA dehydrogenase (NADH), EC 1.1.1.35
   (3S)-3-Hydroxyadipyl-CoA + NAD+ -> H+ + NADH + 3-Oxoadipyl-CoA  (cytosol)
   Genes: (ECPA15_RS26620 or ECPA15_RS18400) and unknown gene
   MetaNetX MNXR60328

95. beta-ketoacyl-ACP synthase, EC 2.3.1.41
   Acetyl-ACP + H+ + Malonyl-[acyl-carrier protein] -> acyl carrier protein + Acetoacetyl-ACP + CO2  (cytosol)
   Genes: ((ECPA15_RS07770 or ECPA15_RS08795) and ECPA15_RS08775) or ECPA15_RS18315
   MetaNetX MNXR83172

96. 3-oxoacyl-[acyl-carrier-protein] reductase (n-C4:0), EC 1.1.1.100
   Acetoacetyl-ACP + H+ + NADPH <-> (3R)-3-Hydroxyacyl-[acyl-carrier protein] + NADP+  (cytosol)
   Genes: ECPA15_RS08785 or ECPA15_RS07750
   MetaNetX MNXR74285

97. 3-hydroxyacyl-[acyl-carrier-protein] dehydratase (n-C4:0), EC 4.2.1.59
   (3R)-3-Hydroxyacyl-[acyl-carrier protein] -> But-2-enoyl-[acyl-carrier protein] + H2O  (cytosol)
   MetaNetX MNXR71008

98. enoyl-[acyl-carrier-protein] reductase (NADH) (n-C4:0), EC 1.3.1.9
   But-2-enoyl-[acyl-carrier protein] + H+ + NADH -> Butyryl-ACP (n-C4:0ACP) + NAD+  (cytosol)
   Genes: ECPA15_RS11060

99. 3-oxoacyl-[acyl-carrier-protein] synthase (n-C6:0), EC 2.3.1.41
   Butyryl-ACP (n-C4:0ACP) + H+ + Malonyl-[acyl-carrier protein] -> 3-Oxohexanoyl-[acyl-carrier protein] + acyl carrier protein + CO2  (cytosol)
   Genes: ((ECPA15_RS07770 or ECPA15_RS08795) and ECPA15_RS08775) or ECPA15_RS18315
   MetaNetX MNXR81385

100. 3-oxoacyl-[acyl-carrier-protein] reductase (n-C6:0), EC 1.1.1.100
   3-Oxohexanoyl-[acyl-carrier protein] + H+ + NADPH <-> (R)-3-Hydroxyhexanoyl-[acyl-carrier protein] + NADP+  (cytosol)
   Genes: ECPA15_RS08785 or ECPA15_RS07750
   MetaNetX MNXR68190

101. 3-hydroxyacyl-[acyl-carrier-protein] dehydratase (n-C6:0), EC 4.2.1.59
   (R)-3-Hydroxyhexanoyl-[acyl-carrier protein] -> H2O + trans-Hex-2-enoyl-[acyl-carrier protein]  (cytosol)
   MetaNetX MNXR68177

102. enoyl-[acyl-carrier-protein] reductase (NADH) (n-C6:0), EC 1.3.1.9
   H+ + NADH + trans-Hex-2-enoyl-[acyl-carrier protein] -> Hexanoyl-ACP (n-C6:0ACP) + NAD+  (cytosol)
   Genes: ECPA15_RS11060
   MetaNetX MNXR68780

103. 3-oxoacyl-[acyl-carrier-protein] synthase (n-C8:0), EC 2.3.1.41
   H+ + Hexanoyl-ACP (n-C6:0ACP) + Malonyl-[acyl-carrier protein] -> 3-Oxooctanoyl-[acyl-carrier protein] + acyl carrier protein + CO2  (cytosol)
   Genes: ((ECPA15_RS07770 or ECPA15_RS08795) and ECPA15_RS08775) or ECPA15_RS18315
   MetaNetX MNXR81386

104. 3-oxoacyl-[acyl-carrier-protein] reductase (n-C8:0), EC 1.1.1.100
   3-Oxooctanoyl-[acyl-carrier protein] + H+ + NADPH <-> (R)-3-Hydroxyoctanoyl-[acyl-carrier protein] + NADP+  (cytosol)
   Genes: ECPA15_RS08785 or ECPA15_RS07750
   MetaNetX MNXR68191

105. 3-hydroxyacyl-[acyl-carrier-protein] dehydratase (n-C8:0), EC 4.2.1.59
   (R)-3-Hydroxyoctanoyl-[acyl-carrier protein] -> H2O + trans-Oct-2-enoyl-[acyl-carrier protein]  (cytosol)
   MetaNetX MNXR68178

106. enoyl-[acyl-carrier-protein] reductase (NADH) (n-C8:0), EC 1.3.1.9
   H+ + NADH + trans-Oct-2-enoyl-[acyl-carrier protein] -> NAD+ + Octanoyl-ACP (n-C8:0ACP)  (cytosol)
   Genes: ECPA15_RS11060
   MetaNetX MNXR68782

107. 3-oxoacyl-[acyl-carrier-protein] synthase (n-C10:0), EC 2.3.1.41
   H+ + Malonyl-[acyl-carrier protein] + Octanoyl-ACP (n-C8:0ACP) -> 3-Oxodecanoyl-[acyl-carrier protein] + acyl carrier protein + CO2  (cytosol)
   Genes: (ECPA15_RS08775 and (ECPA15_RS08795 or ECPA15_RS07770)) or ECPA15_RS18315
   MetaNetX MNXR81380

108. 3-oxoacyl-[acyl-carrier-protein] reductase (n-C10:0), EC 1.1.1.100
   3-Oxodecanoyl-[acyl-carrier protein] + H+ + NADPH <-> (R)-3-Hydroxydecanoyl-[acyl-carrier protein] + NADP+  (cytosol)
   Genes: ECPA15_RS07750 or ECPA15_RS08785
   MetaNetX MNXR68183

109. 3-hydroxyacyl-[acyl-carrier-protein] dehydratase (n-C10:0), EC 4.2.1.59
   (R)-3-Hydroxydecanoyl-[acyl-carrier protein] -> H2O + trans-Dec-2-enoyl-[acyl-carrier protein]  (cytosol)
   MetaNetX MNXR68167

110. enoyl-[acyl-carrier-protein] reductase (NADH) (n-C10:0), EC 1.3.1.9
   H+ + NADH + trans-Dec-2-enoyl-[acyl-carrier protein] -> Decanoyl-ACP (n-C10:0ACP) + NAD+  (cytosol)
   Genes: ECPA15_RS11060
   MetaNetX MNXR68768

111. 3-oxoacyl-[acyl-carrier-protein] synthase (n-C12:0), EC 2.3.1.41
   Decanoyl-ACP (n-C10:0ACP) + H+ + Malonyl-[acyl-carrier protein] -> 3-Oxododecanoyl-[acyl-carrier protein] + acyl carrier protein + CO2  (cytosol)
   Genes: ((ECPA15_RS08795 or ECPA15_RS07770) and ECPA15_RS08775) or ECPA15_RS18315
   MetaNetX MNXR81381

112. 3-oxoacyl-[acyl-carrier-protein] reductase (n-C12:0), EC 1.1.1.100
   3-Oxododecanoyl-[acyl-carrier protein] + H+ + NADPH <-> (R)-3-Hydroxydodecanoyl-[acyl-carrier protein] + NADP+  (cytosol)
   Genes: ECPA15_RS07750 or ECPA15_RS08785
   MetaNetX MNXR68184

113. 3-hydroxyacyl-[acyl-carrier-protein] dehydratase (n-C12:0), EC 4.2.1.59
   (R)-3-Hydroxydodecanoyl-[acyl-carrier protein] -> H2O + trans-Dodec-2-enoyl-[acyl-carrier protein]  (cytosol)
   MetaNetX MNXR68168

114. enoyl-[acyl-carrier-protein] reductase (NADH) (n-C12:0), EC 1.3.1.9
   H+ + NADH + trans-Dodec-2-enoyl-[acyl-carrier protein] -> Dodecanoyl-ACP (n-C12:0ACP) + NAD+  (cytosol)
   Genes: ECPA15_RS11060
   MetaNetX MNXR68770

115. 3-oxoacyl-[acyl-carrier-protein] synthase (n-C14:0), EC 2.3.1.41
   Dodecanoyl-ACP (n-C12:0ACP) + H+ + Malonyl-[acyl-carrier protein] -> 3-Oxotetradecanoyl-[acyl-carrier protein] + acyl carrier protein + CO2  (cytosol)
   Genes: ((ECPA15_RS07770 or ECPA15_RS08795) and ECPA15_RS08775) or ECPA15_RS18315
   MetaNetX MNXR81382

116. 3-oxoacyl-[acyl-carrier-protein] reductase (n-C14:0), EC 1.1.1.100
   3-Oxotetradecanoyl-[acyl-carrier protein] + H+ + NADPH <-> (R)-3-Hydroxytetradecanoyl-[acyl-carrier protein] + NADP+  (cytosol)
   Genes: ECPA15_RS08785 or ECPA15_RS07750
   MetaNetX MNXR68185

117. 3-hydroxyacyl-[acyl-carrier-protein] dehydratase (n-C14:0), EC 4.2.1.59
   (R)-3-Hydroxytetradecanoyl-[acyl-carrier protein] -> H2O + trans-Tetradec-2-enoyl-[acyl-carrier protein]  (cytosol)
   MetaNetX MNXR68170

118. enoyl-[acyl-carrier-protein] reductase (NADH) (n-C14:0), EC 1.3.1.9
   H+ + NADH + trans-Tetradec-2-enoyl-[acyl-carrier protein] -> Myristoyl-ACP (n-C14:0ACP) + NAD+  (cytosol)
   Genes: ECPA15_RS11060
   MetaNetX MNXR68773

119. 3-oxoacyl-[acyl-carrier-protein] synthase (n-C16:0), EC 2.3.1.41
   H+ + Malonyl-[acyl-carrier protein] + Myristoyl-ACP (n-C14:0ACP) -> 3-Oxohexadecanoyl-[acyl-carrier protein] + acyl carrier protein + CO2  (cytosol)
   Genes: ((ECPA15_RS08795 or ECPA15_RS07770) and ECPA15_RS08775) or ECPA15_RS18315
   MetaNetX MNXR81383

120. 3-oxoacyl-[acyl-carrier-protein] reductase (n-C16:0), EC 1.1.1.100
   3-Oxohexadecanoyl-[acyl-carrier protein] + H+ + NADPH <-> R-3-hydroxypalmitoyl-[acyl-carrier protein] + NADP+  (cytosol)
   Genes: ECPA15_RS07750 or ECPA15_RS08785
   MetaNetX MNXR68186

121. 3-hydroxyacyl-[acyl-carrier-protein] dehydratase (n-C16:0), EC 4.2.1.59
   R-3-hydroxypalmitoyl-[acyl-carrier protein] -> H2O + trans-Hexadec-2-enoyl-[acyl-carrier protein]  (cytosol)
   MetaNetX MNXR68172

122. enoyl-[acyl-carrier-protein] reductase (NADH) (n-C16:0), EC 1.3.1.9
   H+ + NADH + trans-Hexadec-2-enoyl-[acyl-carrier protein] -> NAD+ + Palmitoyl-ACP (n-C16:0ACP)  (cytosol)
   Genes: ECPA15_RS11060
   MetaNetX MNXR74372

123. 3-oxoacyl-[acyl-carrier-protein] synthase (n-C18:0), EC 2.3.1.41
   H+ + Malonyl-[acyl-carrier protein] + Palmitoyl-ACP (n-C16:0ACP) -> 3-Oxooctadecanoyl-[acyl-carrier protein] + acyl carrier protein + CO2  (cytosol)
   Genes: (ECPA15_RS08795 or ECPA15_RS07770) and ECPA15_RS08775
   MetaNetX MNXR79893

124. 3-oxoacyl-[acyl-carrier-protein] reductase (n-C18:0), EC 1.1.1.100
   3-Oxooctadecanoyl-[acyl-carrier protein] + H+ + NADPH <-> (R)-3-Hydroxyoctadecanoyl-[acyl-carrier protein] + NADP+  (cytosol)
   Genes: ECPA15_RS08785 or ECPA15_RS07750
   MetaNetX MNXR27735

125. 3-hydroxyacyl-[acyl-carrier-protein] dehydratase (n-C18:0), EC 4.2.1.59
   (R)-3-Hydroxyoctadecanoyl-[acyl-carrier protein] -> H2O + trans-octadec-2-enoyl-[acyl-carrier protein]  (cytosol)
   MetaNetX MNXR27736

126. enoyl-[acyl-carrier-protein] reductase (NADH) (n-C18:0), EC 1.3.1.9
   H+ + NADH + trans-octadec-2-enoyl-[acyl-carrier protein] -> NAD+ + Octadecanoyl-ACP (n-C18:0ACP)  (cytosol)
   Genes: ECPA15_RS11060
   MetaNetX MNXR27738

Genes: ECPA15_RS07750, ECPA15_RS08785, ECPA15_RS08775, ECPA15_RS08795, ECPA15_RS07770, ECPA15_RS18315, ECPA15_RS11060, ECPA15_RS18400, ECPA15_RS26620, ECPA15_RS14165

Subsystem: Fatty acid synthesis